43770.575 (emmamglass/PATHGENN): Glutathione metabolism
Organism: Corynebacterium striatum
5 reactions and 9 genes.
The model file names no subsystems; reactions are grouped by the subsystem or pathway that their identifiers have in BiGG, VMH, KEGG or MetaCyc, so a group may be only a fragment of its pathway.
Gene identifiers with a prefix, such as cstr:CBE89_01185, appear to be sequence matches in KEGG and can belong to other species.

- R-S-Cysteinylglycine + H2O <=> Glycine + R-S-Alanine in the cytosol. Cytosol Aminopeptidase (EC 3.4.11.1, 3.4.11.2, 3.4.11.23), encoded by cstr:CBE89_01185 or cstr:CBE89_04915 or cstr:CBE89_03835 or est:DN752_07910.
- Cys-Gly + H2O <=> L-Cysteine + Glycine in the cytosol. L-cysteinylglycine dipeptidase (EC 3.4.11.1, 3.4.11.2, 3.4.11.23), encoded by cstr:CBE89_01185 or cstr:CBE89_04915 or cstr:CBE89_03835 or est:DN752_07910.
- ATP + L-Glutamate + L-Cysteine => gamma-Glutamylcysteine + ADP + Phosphate + H+ in the cytosol. Gamma-Glutamylcysteine Synthetase (EC 6.3.2.2), encoded by req:REQ_04660 or cstr:CBE89_02590.
- NADP + Isocitrate => NADPH + CO2 + 2-Oxoglutarate in the cytosol. Isocitrate Dehydrogenase (Nadp+) (EC 1.1.1.42), encoded by cmin:NCTC10288_02019 or cstr:CBE89_10980.
- Cadaverine + S-Adenosylmethioninamine <=> Aminopropylcadaverine + H+ + 5-Methylthioadenosine in the cytosol. S-adenosylmethioninamine:cadaverine 3-aminopropyltransferase (EC 2.5.1.16), encoded by odi:ODI_R0484.